Path2Models BMID000000141725: Reactions with no subsystem (part 1 of 2)
Organism: Borrelia burgdorferi (strain ATCC 35210 / B31 / CIP 102532 / DSM 4680)
180 reactions and 80 genes.

1. MNXR22348_i
   NADH(2-) + H2O ⇌ (6S)-6beta-hydroxy-1,4,5,6-tetrahydronicotinamide adenine dinucleotide  (intracellular)

2. MNXR20792_i
   (S)-4,5-dihydroxypentane-2,3-dione ⇌ (2S,4S)-2-methyl-2,4-dihydroxydihydrofuran-3-one  (intracellular)

3. MNXR20794_i
   H2O + (2S,4S)-2-methyl-2,4-dihydroxydihydrofuran-3-one ⇌ (2S,4S)-2-methyl-2,3,3,4-tetrahydroxytetrahydrofuran  (intracellular)

4. MNXR62621_i
   H(+) + Fe(2+) + hydrogen peroxide ⇌ Fe(3+) + H2O + hydroxyl  (intracellular)

5. MNXR62372_i
   H(+) + 8-oxo-dGTP ⇌ dGTP(3-) + hydroxyl  (intracellular)

6. MNXR62371_i
   H(+) + 8-oxo-GTP ⇌ GTP + hydroxyl  (intracellular)

7. MNXR24366_i
   H2O + dGTP(3-) + an oxidized flavodoxin ⇌ a reduced flavodoxin + GTP  (intracellular)

8. MNXR24365_i
   H2O + dATP + an oxidized flavodoxin ⇌ ATP + a reduced flavodoxin  (intracellular)

9. MNXR24363_i
   H2O + dCTP(3-) + an oxidized flavodoxin ⇌ a reduced flavodoxin + CTP(3-)  (intracellular)

10. MNXR24364_i
   H2O + an oxidized flavodoxin + dUTP(3-) ⇌ UTP (3-) + a reduced flavodoxin  (intracellular)

11. MNXR22215_i
   2 Fe(2+) + 2 dioxygen ⇌ 2 Fe(3+) + 2 superoxide  (intracellular)

12. superoxide:superoxide oxidoreductase, EC 1.15.1.1
   2 H(+) + 2 superoxide ⇌ hydrogen peroxide + dioxygen  (intracellular)
   Genes: MetaCyc_G9SO_150_MONOMER

13. MNXR63219_i
   H(+) + a 2(R)-hydroperoxy fatty acid ⇌ CO(2) + H2O + fatty aldehyde  (intracellular)

14. MNXR20389_i, EC 1.4.4.2
   glycine + a [glycine-cleavage complex H protein] N6-lipoyl-L-lysine ⇌ a [glycine-cleavage complex H protein] N6-aminomethyldihydrolipoyl-L-lysine + CO(2)  (intracellular)

15. MNXR20390_i, EC 2.1.2.10
   a [glycine-cleavage complex H protein] N6-aminomethyldihydrolipoyl-L-lysine + (6S)-5,6,7,8-tetrahydrofolate ⇌ a [glycine-cleavage complex H protein] N6-dihydrolipoyl-L-lysine + NH4(+) + (6R)-5,10-methylenetetrahydrofolate  (intracellular)

16. MNXR23378_i, EC 1.8.1.4
   H(+) + NADH(2-) + a [glycine-cleavage complex H protein] N6-lipoyl-L-lysine ⇌ a [glycine-cleavage complex H protein] N6-dihydrolipoyl-L-lysine + NAD(+)  (intracellular)

17. MNXR22345_i, EC 1.1.1.35
   H(+) + NADH(2-) + 3-[(3aS,4S,5R,7aS)-5-hydroxy-7a-methyl-1-oxo-octahydro-1H-inden-4-yl]-3-oxopropanoyl-CoA ⇌ NAD(+) + 3-[(3aS,4S,5R,7aS)-5-hydroxy-7a-methyl-1-oxo-octahydro-1H-inden-4-yl]-3-hydroxypropanoyl-CoA  (intracellular)

18. MNXR22344_i, EC 4.2.1.-
   H2O + (2E)-3-[(3aS,4S,5R,7aS)-5-hydroxy-7a-methyl-1-oxo-octahydro-1H-inden-4-yl]prop-2-enoyl-CoA ⇌ 3-[(3aS,4S,5R,7aS)-5-hydroxy-7a-methyl-1-oxo-octahydro-1H-inden-4-yl]-3-hydroxypropanoyl-CoA  (intracellular)

19. MNXR62675_i, EC 1.2.1.-
   H(+) + NADH(2-) + propanoyl-CoA ⇌ CoA + NAD(+) + propanal  (intracellular)

20. RXN-13872
   NAD(+) ⇌ cyclic ADP-ribose: C15H20N5O13P2 + nicotinamide  (intracellular)

21. RXN-13873
   cyclic ADP-ribose: C15H20N5O13P2 + H2O ⇌ ADP-D-ribose + H(+)  (intracellular)

22. MNXR24226_i
   H(+) + NH4(+) ⇌ NH4(+)  (intracellular)

23. MNXR57681_i, EC 3.5.1.-, 3.5.1.19
   pyrazinecarboxamide + H2O ⇌ pyrazine-2-carboxylate + NH4(+)  (intracellular)
   Genes: MetaCyc_G9SO_1519_MONOMER

24. R07641, EC 6.3.4.16, 6.3.5.5
   2 H(+) + carbamoyl phosphate(2-) + 2 ADP + phosphate ⇌ NH4(+) + 2 ATP + bicarbonate  (intracellular)

25. MNXR61902_i, EC 3.5.1.44
   H2O + a [protein]-L-glutamine ⇌ NH4(+) + peptidyl-glutamate  (intracellular)
   Genes: MetaCyc_G9SO_608_MONOMER

26. MNXR22349_i
   NADH(2-) + H2O ⇌ (6R)-6beta-hydroxy-1,4,5,6-tetrahydronicotinamide adenine dinucleotide  (intracellular)

27. MNXR24255_i
   beta-D-ribose ⇌ aldehydo-D-ribose  (intracellular)

28. MNXR6175_i, EC 3.2.2.3
   H2O + uridine ⇌ uracil + aldehydo-D-ribose  (intracellular)

29. MNXR5507_i, EC 3.2.2.-
   H2O + cytidine ⇌ aldehydo-D-ribose + cytosine  (intracellular)

30. MNXR20082_i, EC 3.2.2.7
   H2O + adenosine ⇌ adenine + aldehydo-D-ribose  (intracellular)

31. MNXR24137_i, EC 3.2.2.27
   uracil + an AP(apurinic or apyrimidinic) site created by glycosylic bond cleavage ⇌ a DNA with uracil  (intracellular)
   Genes: MetaCyc_G9SO_52_MONOMER

32. MNXR37313_i
   beta-D-glucose 1-phosphate(2-) ⇌ alpha-D-glucose 1-phosphate(2-)  (intracellular)

33. MNXR37839_i, EC 2.4.1.1
   alpha-D-glucose 1-phosphate(2-) ⇌ a debranched limit dextrin + phosphate  (intracellular)

34. MNXR19762_i, EC 3.2.1.33
   beta-D-glucose + a debranched limit dextrin ⇌ a limit dextrin with short branches + H2O  (intracellular)

35. MNXR63669_i, EC 2.4.1.25
   limit dextrin ⇌ a limit dextrin with short branches  (intracellular)
   Genes: MetaCyc_G9SO_163_MONOMER

36. MNXR63884_i, EC 3.2.1.33
   H2O + limit dextrin ⇌ alpha-maltotetraose + a debranched limit dextrin  (intracellular)

37. MNXR39737_i, EC 2.4.1.1
   alpha-maltotriose + alpha-D-glucose 1-phosphate(2-) ⇌ alpha-maltotetraose + phosphate  (intracellular)

38. MNXR39730_i, EC 2.4.1.25
   beta-D-glucose + alpha-maltotetraose ⇌ alpha-maltotriose + beta-maltose  (intracellular)
   Genes: MetaCyc_G9SO_163_MONOMER

39. MNXR39720_i, EC 3.2.1.20
   H2O + alpha-maltotriose ⇌ beta-maltose + alpha-D-glucose  (intracellular)

40. MNXR39733_i
   beta-D-glucose + alpha-maltoheptaose ⇌ alpha-maltohexaose + beta-maltose  (intracellular)
   Genes: MetaCyc_G9SO_163_MONOMER

41. MNXR62566_i, EC 2.4.1.25
   linear maltodextrin + alpha-D-glucose ⇌ linear maltodextrin + beta-maltose  (intracellular)
   Genes: MetaCyc_G9SO_163_MONOMER

42. MNXR22483_i, EC 2.4.1.25
   a long-linear glucan + alpha-D-glucose ⇌ a short glucan  (intracellular)
   Genes: MetaCyc_G9SO_163_MONOMER

43. MNXR62592_i, EC 2.4.1.25
   alpha-maltotriose + glucan ⇌ D-glucopyranose + glucan  (intracellular)
   Genes: MetaCyc_G9SO_163_MONOMER

44. MNXR61973_i, EC 2.4.1.1
   limit dextrin + alpha-D-glucose 1-phosphate(2-) ⇌ glycogen + phosphate  (intracellular)

45. MNXR62124_i
   (S)-4,5-dihydroxypentane-2,3-dione ⇌ (2R,4S)-2-methyl-2,4-dihydroxydihydrofuran-3-one  (intracellular)

46. MNXR62125_i
   H2O + (2R,4S)-2-methyl-2,4-dihydroxydihydrofuran-3-one ⇌ (2R,4S)-2-methyltetrahydrofuran-2,3,3,4-tetrol  (intracellular)

47. MNXR62706_i
   5-dehydro-4-deoxy-D-glucuronate ⇌ 4-deoxy-β-L-threo-hex-4-enopyranuronose  (intracellular)

48. MNXR62754_i
   4-deoxy-β-L-threo-hex-4-enopyranuronose ⇌ an oligosaccharides with 4-deoxy-α-D-gluc-4-enuronosyl end  (intracellular)

49. MNXR62753_i, EC 4.2.2.3
   alginate ⇌ an oligosaccharides with 4-deoxy-α-D-gluc-4-enuronosyl end  (intracellular)

50. MNXR49698_i, EC 2.1.1.-
   S-adenosyl-L-homocysteine + a methylated methyl acceptor ⇌ S-adenosyl-L-methionine + a demethylated methyl acceptor  (intracellular)

51. MNXR56999_i, EC 2.1.1.34
   H(+) + a 2'-O-methylguanosine18 in tRNA + S-adenosyl-L-homocysteine ⇌ S-adenosyl-L-methionine + a guanosine18 in tRNA  (intracellular)
   Genes: MetaCyc_G9SO_51_MONOMER

52. S-adenosyl-L-methionine:tRNA 5-methylaminomethyl-2-thiouridine methyltransferase, EC 2.1.1.61
   H(+) + S-adenosyl-L-homocysteine + tRNA containing 5-methylaminomethyl-2-thiouridylate ⇌ S-adenosyl-L-methionine + a tRNA containing 5-aminomethyl-2-thiouridine  (intracellular)
   Genes: MetaCyc_G9SO_691_MONOMER

53. MNXR57541_i, EC 2.1.1.221
   H(+) + S-adenosyl-L-homocysteine + N1-methylguanine9 in tRNA ⇌ guanine9 in tRNA + S-adenosyl-L-methionine  (intracellular)
   Genes: MetaCyc_G9SO_707_MONOMER

54. MNXR57540_i, EC 2.1.1.228
   H(+) + S-adenosyl-L-homocysteine + N1-methylguanine37 in tRNA ⇌ guanine37 in tRNA + S-adenosyl-L-methionine  (intracellular)
   Genes: MetaCyc_G9SO_707_MONOMER

55. MNXR21608_i, EC 2.1.1.182
   N6-dimethyladenine1518/N6-dimethyladenine1519in 16S rRNA + 4 S-adenosyl-L-homocysteine ⇌ adenine1518/adenine1519 in 16S rRNA + 4 S-adenosyl-L-methionine  (intracellular)
   Genes: MetaCyc_G9SO_592_MONOMER

56. MNXR5372_i, EC 2.7.1.17
   H(+) + D-xylulose 5-phosphate(2-) + ADP ⇌ ATP + D-xylulose  (intracellular)
   Genes: MetaCyc_G9SO_546_MONOMER

57. MNXR32942_i, EC 5.3.1.5
   aldehydo-D-xylose ⇌ D-xylulose  (intracellular)

58. MNXR21182_i
   4 H2O + 2 a peptidoglycan dimer (mycobacteria) ⇌ H(+) + a peptidoglycan with D,D cross-links (mycobacteria) + 4 D-alanine zwitterion + ω, mono-trans,octa-cis-decaprenyl diphosphate  (intracellular)

59. MNXR21372_i, EC 2.4.1.-
   H(+) + ω, mono-trans,octa-cis-decaprenyl diphosphate + a peptidoglycan dimer (mycobacteria) ⇌ 2 N-acetylglucosamine--N-acetylmuramyl-(pentapeptide) pyrophosphoryl-decaprenol  (intracellular)

60. MNXR62270_i, EC 2.4.1.227
   H(+) + N-acetylglucosamine--N-acetylmuramyl-(pentapeptide) pyrophosphoryl-decaprenol + UDP ⇌ N-acetylmuramoyl-pentapeptide-diphospho-decaprenol + UDP-N-acetyl-alpha-D-glucosamine(2-)  (intracellular)
   Genes: MetaCyc_G9SO_776_MONOMER

61. MNXR62269_i, EC 2.7.8.-
   UDP-N-acetylmuramoyl-L-alanyl-D-glutamyl-6-carboxy-L-lysyl-D-alanyl-D-alanine + trans,octacis-decaprenyl phosphate ⇌ N-acetylmuramoyl-pentapeptide-diphospho-decaprenol + UMP(2-)  (intracellular)
   Genes: MetaCyc_G9SO_303_MONOMER

62. MNXR37391_i, EC 2.7.8.13
   ditrans,octacis-undecaprenyl phosphate + UDP-N-acetylmuramoyl-L-alanyl-γ-D-glutamyl-L-lysyl-D-alanine ⇌ N-acetylmuramoyl-L-alanyl-γ-D-glutamyl-L-lysyl- D-alanyl-diphosphoundecaprenol + UMP(2-)  (intracellular)
   Genes: MetaCyc_G9SO_303_MONOMER

63. MNXR62354_i, EC 2.4.1.227
   H(+) + N-acetylmuramoyl-L-alanyl-D-glutamyl-L-lysyl-D-alanine-diphosphoundecaprenyl-N-acetylglucosamine + UDP ⇌ N-acetylmuramoyl-L-alanyl-γ-D-glutamyl-L-lysyl- D-alanyl-diphosphoundecaprenol + UDP-N-acetyl-alpha-D-glucosamine(2-)  (intracellular)
   Genes: MetaCyc_G9SO_776_MONOMER

64. MNXR36198_i, EC 2.7.8.13
   UDP-N-acetylmuramoyl-L-alanyl-gamma-D-glutamyl-L-lysyl-D-alanyl-D-alanine(3-) + ditrans,octacis-undecaprenyl phosphate ⇌ undecaprenyldiphosphonato-N-acetylmuramoyl-L-alanyl-D-gamma-glutamyl-L-lysyl-D-alanyl-D-alanine + UMP(2-)  (intracellular)
   Genes: MetaCyc_G9SO_303_MONOMER

65. MNXR21181_i
   4 H2O + 2 a peptidoglycan dimer (mycobacteria) ⇌ H(+) + a peptidoglycan with L,D cross-links (mycobacteria) + 4 D-alanine zwitterion + ω, mono-trans,octa-cis-decaprenyl diphosphate  (intracellular)

66. MNXR62348_i, EC 3.4.16.4
   a peptidoglycan dimer (meso-diaminopimelate containing) + 2 H2O ⇌ a peptidoglycan with D,D cross-links (meso-diaminopimelate containing) + 2 D-alanine zwitterion + Undecaprenyl diphosphate  (intracellular)
   Genes: MetaCyc_G9SO_607_MONOMER

67. MNXR62358_i, EC 3.4.16.4
   H(+) + a peptidoglycan with D,D cross-link (E. faecium) + 4 D-alanine zwitterion + Undecaprenyl diphosphate ⇌ 2 a peptidoglycan dimer (E. faeciums) + 3 H2O  (intracellular)
   Genes: MetaCyc_G9SO_607_MONOMER

68. MNXR19851_i, EC 3.4.16.4
   D-alanine zwitterion + a N-acetylglucosamine--N-acetylmuramyl-(tetrapeptide) pyrophosphoryl-undecaprenol ⇌ a lipid II + H2O  (intracellular)
   Genes: MetaCyc_G9SO_607_MONOMER

69. MNXR62278_i, EC 3.4.16.4
   H(+) + a peptidoglycan with D,D cross-link (S. aureus) + 4 D-alanine zwitterion + Undecaprenyl diphosphate ⇌ 2 a peptidoglycan dimer (S. aureus) + 3 H2O  (intracellular)
   Genes: MetaCyc_G9SO_607_MONOMER

70. MNXR61525_i, EC 2.4.1.129
   undecaprenyldiphosphonato-N-acetyl-(N-acetylglucosaminyl)muramoyl-L-alanyl-gamma-D-glutamyl-L-lysyl-D-alanyl-D-alanine + peptidoglycan ⇌ peptidoglycan + Undecaprenyl diphosphate  (intracellular)

71. MNXR61806_i, EC 3.4.24.32, 3.5.1.28
   H2O + peptidoglycan ⇌ N-acetylmuramate + a peptide  (intracellular)
   Genes: MetaCyc_G9SO_632_MONOMER

72. MNXR61742_i, EC 3.4.11.15, 3.4.11.20, 3.4.11.21, 3.4.11.3, 3.4.11.6, 3.4.18.1, 3.4.21.-, 3.4.21.1, 3.4.21.10, 3.4.21.100, 3.4.21.102, 3.4.21.103, 3.4.21.106, 3.4.21.107, 3.4.21.108, 3.4.21.109, 3.4.21.112, 3.4.21.117, 3.4.21.118, 3.4.21.12, 3.4.21.19, 3.4.21.2, 3.4.21.20, 3.4.21.25, 3.4.21.26, 3.4.21.3, 3.4.21.34, 3.4.21.35, 3.4.21.36, 3.4.21.37, 3.4.21.39, 3.4.21.4, 3.4.21.48, 3.4.21.49, 3.4.21.50, 3.4.21.53, 3.4.21.57, 3.4.21.59, 3.4.21.61, 3.4.21.62, 3.4.21.63, 3.4.21.64, 3.4.21.65, 3.4.21.66, 3.4.21.67, 3.4.21.70, 3.4.21.71, 3.4.21.76, 3.4.21.78, 3.4.21.79, 3.4.21.80, 3.4.21.81, 3.4.21.82, 3.4.21.90, 3.4.21.91, 3.4.21.92, 3.4.21.93, 3.4.21.94, 3.4.21.96, 3.4.21.97, 3.4.21.99, 3.4.22.1, 3.4.22.10, 3.4.22.15, 3.4.22.16, 3.4.22.2, 3.4.22.25, 3.4.22.27, 3.4.22.3, 3.4.22.30, 3.4.22.31, 3.4.22.32, 3.4.22.33, 3.4.22.34, 3.4.22.35, 3.4.22.37, 3.4.22.38, 3.4.22.39, 3.4.22.41, 3.4.22.42, 3.4.22.43, 3.4.22.44, 3.4.22.46, 3.4.22.47, 3.4.22.48, 3.4.22.50, 3.4.22.51, 3.4.22.52, 3.4.22.6, 3.4.22.67, 3.4.22.7, 3.4.22.8, 3.4.23.1, 3.4.23.12, 3.4.23.16, 3.4.23.18, 3.4.23.19, 3.4.23.2, 3.4.23.20, 3.4.23.21, 3.4.23.22, 3.4.23.23, 3.4.23.24, 3.4.23.25, 3.4.23.26, 3.4.23.28, 3.4.23.29, 3.4.23.3, 3.4.23.30, 3.4.23.31, 3.4.23.32, 3.4.23.34, 3.4.23.40, 3.4.23.41, 3.4.23.42, 3.4.23.44, 3.4.23.47, 3.4.23.49, 3.4.23.5, 3.4.24.1, 3.4.24.11, 3.4.24.12, 3.4.24.15, 3.4.24.17, 3.4.24.18, 3.4.24.20, 3.4.24.21, 3.4.24.22, 3.4.24.23, 3.4.24.24, 3.4.24.25, 3.4.24.26, 3.4.24.27, 3.4.24.28, 3.4.24.29, 3.4.24.30, 3.4.24.31, 3.4.24.33, 3.4.24.34, 3.4.24.35, 3.4.24.36, 3.4.24.37, 3.4.24.38, 3.4.24.39, 3.4.24.40, 3.4.24.41, 3.4.24.42, 3.4.24.43, 3.4.24.44, 3.4.24.45, 3.4.24.46, 3.4.24.47, 3.4.24.48, 3.4.24.49, 3.4.24.50, 3.4.24.51, 3.4.24.52, 3.4.24.53, 3.4.24.54, 3.4.24.6, 3.4.24.60, 3.4.24.61, 3.4.24.62, 3.4.24.63, 3.4.24.65, 3.4.24.66, 3.4.24.67, 3.4.24.69, 3.4.24.72, 3.4.24.73, 3.4.24.74, 3.4.24.78, 3.4.24.81, 3.4.24.83, 3.4.24.85, 3.4.25.1, 5.3.4.1
   protein polypeptide chain ⇌ a peptide  (intracellular)
   Genes: MetaCyc_G9SO_366_MONOMER or MetaCyc_G9SO_766_MONOMER or MetaCyc_G9SO_843_MONOMER or MetaCyc_G9SO_253_MONOMER or MetaCyc_G9SO_618_MONOMER

73. MNXR61741_i, EC 3.4.11.-, 3.4.11.13, 3.4.11.22, 3.4.11.23
   H2O + protein polypeptide chain ⇌ an L-amino acid + a peptide  (intracellular)
   Genes: MetaCyc_G9SO_363_MONOMER

74. MNXR61739_i, EC 3.4.11.1, 3.4.11.14, 3.4.11.16, 3.4.11.9, 3.4.16.5, 3.4.17.1, 3.4.17.18, 3.4.17.19
   H2O + a peptide ⇌ an L-amino acid + a peptide  (intracellular)
   Genes: MetaCyc_G9SO_68_MONOMER or MetaCyc_G9SO_363_MONOMER

75. MNXR61786_i, EC 3.4.21.89
   H2O + a peptide with a leader sequence ⇌ a leader sequence + a peptide  (intracellular)
   Genes: MetaCyc_G9SO_30_MONOMER or MetaCyc_G9SO_31_MONOMER or MetaCyc_G9SO_263_MONOMER

76. MNXR61744_i, EC 3.4.11.18
   H2O + a protein with N-terminal methionine ⇌ L-methionine zwitterion + a peptide  (intracellular)
   Genes: MetaCyc_G9SO_104_MONOMER

77. MNXR63920_i, EC 2.4.1.129
   H(+) + a peptidoglycan dimer (meso-diaminopimelate containing) + Undecaprenyl diphosphate ⇌ 2 N-acetylmuramoyl-L-alanyl-D-glutamyl-meso-2,6-diaminopimelyl-D-alanyl-D-alanine-diphosphoundecaprenyl-N-acetylglucosamine  (intracellular)

78. Formyl-L-methionyl peptide amidohydrolase, EC 3.5.1.88
   H2O + formyl-L-methionyl peptide ⇌ H(+) + formate + methionyl peptide  (intracellular)
   Genes: MetaCyc_G9SO_64_MONOMER

79. MNXR23556_i, EC 2.1.3.-
   carbamoyl phosphate(2-) + L-canaline ⇌ O-ureidohomoserine + phosphate  (intracellular)
   Genes: MetaCyc_G9SO_852_MONOMER

80. MNXR62026_i, EC 2.1.2.9
   (6S)-5,6,7,8-tetrahydrofolate + N-formylmethionyl-tRNA(fMet) ⇌ 10-formyltetrahydrofolate(2-) + L-methionyl-tRNA(fMet)  (intracellular)
   Genes: MetaCyc_G9SO_63_MONOMER

81. Alditol:NADP+ 1-oxidoreductase, EC 1.1.1.21
   H(+) + NADPH + an aldose ⇌ NADP(+) + polyol  (intracellular)
   Genes: MetaCyc_G9SO_528_MONOMER

82. MNXR2525_i, EC 1.1.1.21
   H(+) + beta-D-galactose + NADPH ⇌ galactitol + NADP(+)  (intracellular)
   Genes: MetaCyc_G9SO_528_MONOMER

83. MNXR62759_i
   H(+) + NADPH + 5-dehydro-4-deoxy-D-glucuronate ⇌ 2-dehydro-3-deoxy-D-gluconate + NADP(+)  (intracellular)
   Genes: MetaCyc_G9SO_528_MONOMER

84. MNXR22342_i, EC 1.1.1.145
   H(+) + NADPH + 3-[(3aS,4S,7aS)-7a-methyl-1,5-dioxo-octahydro-1H-inden-4-yl]propanoyl-CoA ⇌ 5-hydroxy-3-[(3aS,4S,5R,7aS)-7a-methyl-1,5-dioxo-octahydro-1H-inden-4-yl]propanoyl-CoA + NADP(+)  (intracellular)

85. MNXR62680_i, EC 1.3.99.-
   AH2 + (2E)-3-[(3aS,4S,5R,7aS)-5-hydroxy-7a-methyl-1-oxo-octahydro-1H-inden-4-yl]prop-2-enoyl-CoA ⇌ 5-hydroxy-3-[(3aS,4S,5R,7aS)-7a-methyl-1,5-dioxo-octahydro-1H-inden-4-yl]propanoyl-CoA + an oxidized electron acceptor  (intracellular)

86. MNXR62000_i
   pyruvate + AH2 ⇌ (S)-lactate + an oxidized electron acceptor  (intracellular)
   Genes: MetaCyc_G9SO_86_MONOMER

87. MNXR61999_i, EC 1.1.2.3
   (S)-lactate + 2 ferricytochrome c ⇌ 2 a reduced c-type cytochrome + pyruvate  (intracellular)
   Genes: MetaCyc_G9SO_86_MONOMER

88. MNXR61854_i, EC 4.1.3.3
   pyruvate + N-acetyl-alpha-D-mannosamine ⇌ N-acetylneuraminate  (intracellular)

89. CoA:NADP+ oxidoreductase, EC 1.8.1.14
   H(+) + CoA-disulfide + NADPH ⇌ 2 CoA + NADP(+)  (intracellular)
   Genes: MetaCyc_G9SO_737_MONOMER

90. MNXR62606_i, EC 3.1.1.29
   H2O + Asn-tRNA(Asn) ⇌ 2 H(+) + L-asparagine zwitterion + tRNA(Asn)  (intracellular)
   Genes: MetaCyc_G9SO_798_MONOMER